S70_minglc_871_04-11-2021 (andreas-wagner-uzh/community-assembly-2022): Benzoate degradation
Organism: an organism or community that the file does not name
11 reactions.
The model file names no subsystems; reactions are grouped by the subsystem or pathway that their identifiers have in BiGG, VMH, KEGG or MetaCyc, so a group may be only a fragment of its pathway.

1. 4-hydroxybenzoate,NAD(P)H:oxygen oxidoreductase (3-hydroxylating)
   NADH + O2 + H+ + 4hbz => H2O + NAD + Protocatechuate  (cytosol)

2. rxn01190
   NADH + O2 + H+ + Protocatechuate => H2O + NAD + CO2 + Hydroxyquinol  (cytosol)

3. 2-Hydroxy-2-hydropyrone-4,6-dicarboxylate:NADP+ 6-oxidoreductase
   NADP + 2-Hydroxy-2-hydropyrone-4,6-dicarboxylate => NADPH + H+ + 2-Pyrone-4,6-dicarboxylate  (cytosol)

4. Glutaconyl-1-CoA carboxy-lyase
   Glutaconyl-1-CoA => CO2 + b2coa  (cytosol)

5. Benzoate:CoA ligase (AMP-forming)
   ATP + CoA + Benzoate => PPi + AMP + Benzoyl-CoA  (cytosol)

6. 2-Carboxy-2,5-dihydro-5-oxofuran-2-acetate lyase (decyclizing)
   4-Carboxymuconolactone <=> 3-Carboxy-cis,cis-muconate  (cytosol)

7. 4-Hydroxybenzoate:CoA ligase (AMP-forming)
   ATP + CoA + 4hbz => PPi + AMP + 4-Hydroxybenzoyl-CoA  (cytosol)

8. rxn02746
   3-Hydroxy-cis,cis-muconate => Maleylacetate  (cytosol)

9. 2,3-Dihydroxybenzoate carboxy-lyase
   23dhb => CO2 + Catechol  (cytosol)

10. Catechol:oxygen 1,2-oxidoreductase(decyclizing)
   O2 + Catechol => cis,cis-Muconate  (cytosol)

11. rxn11610
   H2O + 4-Carboxy-2-hydroxymuconate semialdehyde => for + 4-Methylene-2-oxoglutarate  (cytosol)